One subsystem of AGORA2 Escherichia coli MP021017 10, a genome-scale metabolic model of Escherichia coli MP021017 10, version 2.01: 22 reactions and 40 genes.

1. aspartate kinase, irreversible
   L-aspartate + ATP → 4-Phospho-L-aspartate + ADP  (cytosol)
   Genes: 1116064.3.297.peg or 1116064.3.4705.peg or 1116064.3.4783.peg

2. aspartate-semialdehyde dehydrogenase, EC 1.2.1.11
   L-Aspartate 4-semialdehyde + NADP+ + phosphate ⇌ 4-Phospho-L-aspartate + H+ + NADPH  (cytosol)
   Genes: 1116064.3.2821_2.peg or 1116064.3.4128_2.peg
   MetaNetX MNXR832

3. choline dehydrogenase, EC 1.1.1.-, 1.1.1.1
   Choline + NAD+ → betaine aldehyde + H+ + NADH  (cytosol)
   Genes: (ECMP02101710_RS20425 or WP_001408353.1) or (WP_001058802.1 or ECMP02101710_RS12340 or ECMP02101710_RS03600 or ECMP02101710_RS00225 or ECMP02101710_RS16015 or ECMP02101710_RS20360 or WP_000855625.1)
   Rhea 33054; KEGG R08557; MetaNetX MNXR96697

4. betaine-aldehyde dehydrogenase, EC 1.2.1.8
   betaine aldehyde + H2O + NAD+ → glycine betaine + 2 H+ + NADH  (cytosol)
   Genes: ECMP02101710_RS20420
   Rhea 15308; KEGG R02565; MetaNetX MNXR96237

5. betaine-aldehyde dehydrogenase, EC 1.2.1.8
   betaine aldehyde + H2O + NADP+ → glycine betaine + 2 H+ + NADPH  (cytosol)
   Genes: ECMP02101710_RS20420
   Rhea 30070; KEGG R02566; MetaNetX MNXR96238

6. homoserine dehydrogenase (NADH), EC 1.1.1.3
   L-homoserine + NAD+ ⇌ L-Aspartate 4-semialdehyde + H+ + NADH  (cytosol)
   Genes: 1116064.3.297_1.peg or 1116064.3.4705_1.peg
   MetaNetX MNXR3044

7. homoserine dehydrogenase (NADPH), EC 1.1.1.3
   L-homoserine + NADP+ ⇌ L-Aspartate 4-semialdehyde + H+ + NADPH  (cytosol)
   Genes: 1116064.3.297.peg or 1116064.3.4705.peg
   MetaNetX MNXR3045

8. homoserine kinase, EC 2.7.1.39
   ATP + L-homoserine → ADP + H+ + O-phosphonato-L-homoserine(2-)  (cytosol)
   Genes: 1116064.3.298_6.peg
   Rhea 13988; KEGG R01771; MetaNetX MNXR100737

9. Threonine Synthase, EC 4.2.3.1
   H2O + O-phosphonato-L-homoserine(2-) → phosphate + L-threonine  (cytosol)
   Genes: 1116064.3.299.peg
   KEGG R01466; MetaNetX MNXR104846

10. Threonine aldolase
   L-threonine → Acetaldehyde + Glycine  (cytosol)
   Genes: 1116064.3.2618.peg

11. glycine-cleavage complex, EC 1.4.4.2
   Glycine + H+ + Lipoylprotein → S-Aminomethyldihydrolipoylprotein + CO2  (cytosol)
   Genes: ECMP02101710_RS07090
   MetaNetX MNXR55549

12. glycine cleavage complex, EC 2.1.2.10
   S-Aminomethyldihydrolipoylprotein + 5,6,7,8-Tetrahydrofolate → Dihydrolipolprotein + 5,10-Methylenetetrahydrofolate + Ammonium  (cytosol)
   Genes: (ECMP02101710_RS07080 and ECMP02101710_RS07085) or (WP_001028614.1 or ECMP02101710_RS09410)
   MetaNetX MNXR82977

13. glycine-cleavage complex, EC 1.8.1.4
   Dihydrolipolprotein + NAD+ → H+ + Lipoylprotein + NADH  (cytosol)
   Genes: ECMP02101710_RS21060 or (ECMP02101710_RS07085 and ECMP02101710_RS07090) or (unknown gene and ECMP02101710_RS07085 and unknown gene)
   MetaNetX MNXR2572

14. Glycine Hydroxymethyltransferase, Reversible, EC 2.1.2.1
   L-serine + 5,6,7,8-Tetrahydrofolate ⇌ Glycine + H2O + 5,10-Methylenetetrahydrofolate  (cytosol)
   Genes: 1116064.3.3080.peg
   Rhea 15484; KEGG R00945; MetaNetX MNXR100142

15. glycine C-acetyltransferase, EC 2.3.1.29
   Acetyl-CoA + Glycine ⇌ L-2-amino-3-oxobutanoic acid + CoA  (cytosol)
   Genes: 1116064.3.3651_5.peg or 1116064.3.4343_4.peg
   MetaNetX MNXR69171

16. L-threonine dehydrogenase, EC 1.1.1.103
   NAD+ + L-threonine → L-2-amino-3-oxobutanoic acid + H+ + NADH  (cytosol)
   Genes: 1116064.3.4342.peg
   MetaNetX MNXR69968

17. L-Threonine Deaminase, EC 4.3.1.19
   L-threonine → 2-Oxobutanoate + Ammonium  (cytosol)
   Genes: 1116064.3.3801_2.peg or 1116064.3.4520_3.peg
   KEGG R00996; MetaNetX MNXR104714

18. O-carbamoyl-L-serine ammonia-lyase (decarboxylating; pyruvate-forming)
   H2O + H+ + O-Carbamoyl-L-serine ⇌ CO2 + 2 Ammonium + Pyruvate  (cytosol)
   Genes: WP_001410988.1 or WP_001685540.1

19. 3-Phospho-D-glycerateNAD+ 2-oxidoreductase, EC 1.1.1.95
   3-Phospho-D-glycerate + NAD+ ⇌ 3-phosphonatooxypyruvate(3-) + H+ + NADH  (cytosol)
   Genes: 1116064.3.1305.peg or 1116064.3.3528.peg
   MetaNetX MNXR4184

20. Phosphoserine Transaminase, EC 2.6.1.52
   3-phosphonatooxypyruvate(3-) + L-glutamate → 2-Oxoglutarate + O-Phospho-L-serine  (cytosol)
   Genes: 1116064.3.1164_2.peg
   Rhea 14332; KEGG R04173; MetaNetX MNXR103225

21. Phosphoserine Phosphatase (L-Serine), EC 3.1.3.3
   H2O + O-Phospho-L-serine → phosphate + L-serine  (cytosol)
   Genes: 1116064.3.280_4.peg
   Rhea 21211; KEGG R00582; MetaNetX MNXR103260

22. d_Serine deaminase, EC 4.3.1.18
   D-serine → Ammonium + Pyruvate  (cytosol)
   Genes: WP_001685268.1 or ECMP02101710_RS10090
   MetaNetX MNXR84189

Genes: 1116064.3.2821_2.peg, 1116064.3.4128_2.peg, 1116064.3.297.peg, 1116064.3.4705.peg, 1116064.3.4783.peg, ECMP02101710_RS20420, ECMP02101710_RS20425, WP_001408353.1, WP_001058802.1, ECMP02101710_RS12340, ECMP02101710_RS03600, ECMP02101710_RS00225, ECMP02101710_RS16015, ECMP02101710_RS20360, WP_000855625.1, ECMP02101710_RS07090, ECMP02101710_RS07080, ECMP02101710_RS07085, WP_001028614.1, ECMP02101710_RS09410, ECMP02101710_RS21060, 1116064.3.3080.peg, 1116064.3.3651_5.peg, 1116064.3.4343_4.peg, 1116064.3.297_1.peg, 1116064.3.4705_1.peg, 1116064.3.298_6.peg, WP_001410988.1, WP_001685540.1, 1116064.3.1305.peg, 1116064.3.3528.peg, 1116064.3.1164_2.peg, 1116064.3.280_4.peg, WP_001685268.1, ECMP02101710_RS10090, 1116064.3.2618.peg, 1116064.3.4342.peg, 1116064.3.3801_2.peg, 1116064.3.4520_3.peg, 1116064.3.299.peg

Subsystem: Glycine, serine, alanine, and threonine metabolism